poly(ribitol phosphate) wall teichoic acid biosynthesis II (S. aureus) in an organism or community that the file does not name
Subsystem of BH (cumbof/muODE), a genome-scale metabolic model of an organism or community that the file does not name. It holds 7 reactions and 7 genes.

- H2O + ATP → Phosphate + H+ + ADP in the cytosol. ATP phosphohydrolase (protein-secreting) (EC 7.1.2.2), encoded by CP136423_1_254 or CP136423_1_318 or CP136423_1_1830 or CP136423_1_212 or CP136423_1_424. KEGG R00086; MetaNetX MNXR96131.
- H2O + UDP-N-acetylglucosamine → UDP + N-Acetyl-D-mannosamine in the cytosol. UDP-N-acetyl-D-glucosamine 2-epimerase (EC 5.1.3.14), no gene assigned. KEGG R00414; MetaNetX MNXR105025.
- UDP-N-acetylglucosamine ⇌ UDP-N-acetyl-D-mannosamine in the cytosol. UDP-N-acetyl-D-glucosamine 2-epimerase (EC 5.1.3.14), encoded by CP136423_1_1172. MetaNetX MNXR105024.
- H2O + UDP-N-acetyl-D-mannosamine → UDP + N-Acetyl-D-mannosamine in the cytosol. N-acetyl-D-mannosamine N-acetylmannosaminohydrolase (EC 5.1.3.14), encoded by CP136423_1_1172. MetaNetX MNXR107680.
- Prenol-45n teichoic acid + Peptidoglycan polymer (n-1 subunits) ⇌ H+ + Undecaprenylphosphate + glycerol teichoic acid (n=45), linked, unsubstituted in the cytosol. Teichoic acid (unsubstituted) export (EC 7.5.2.4), encoded by CP136423_1_2779.
- Peptidoglycan polymer (n-1 subunits) + Prenol-45n teichoic acid-glucose substituted ⇌ H+ + Undecaprenylphosphate + glycerol teichoic acid (n=45), linked, glucose substituted in the cytosol. Teichoic acid (glucose substituted) export (EC 7.5.2.4), encoded by CP136423_1_2779.
- Peptidoglycan polymer (n-1 subunits) + Prenol-45n teichoic acid-alanine substituted ⇌ H+ + Undecaprenylphosphate + glycerol teichoic acid (n=45), linked, D-ala substituted in the cytosol. Teichoic acid (D-alanine substituted) export (EC 7.5.2.4), encoded by CP136423_1_2779.